Nucleotide interconversion in Escherichia coli O10K5LH4 str ATCC 23506
Subsystem of AGORA2 Escherichia coli O10K5LH4 str ATCC 23506, a genome-scale metabolic model of Escherichia coli O10K5LH4 str ATCC 23506, version 2.01. It holds 87 reactions and 76 genes.

1. 2,3-Cyclic UMP 3-nucleotidohydrolase (23PDE2), EC 3.1.4.16
   2,3-cyclic UMP(1-) + H2O -> 3-UMP(2-) + H+  (cytosol)
   Genes: ECK5_RS13260
   MetaNetX MNXR34

2. 2,3-Cyclic CMP 3-nucleotidohydrolase (23PDE4), EC 3.1.4.16
   2,3-Cyclic CMP + H2O -> 3-cmp + H+  (cytosol)
   Genes: ECK5_RS13260
   MetaNetX MNXR35

3. 2,3-Cyclic AMP 3-nucleotidohydrolase (23PDE7), EC 3.1.4.16
   2,3-Cyclic AMP + H2O -> 3-AMP(2-) + H+  (cytosol)
   Genes: ECK5_RS13260
   MetaNetX MNXR36

4. 2,3-Cyclic GMP 3-nucleotidohydrolase (23PDE9), EC 3.1.4.16
   2,3-Cyclic GMP + H2O -> 3-GMP + H+  (cytosol)
   Genes: ECK5_RS13260
   MetaNetX MNXR37

5. Adenylate Kinase (ADK1), EC 2.7.4.3
   AMP + ATP <-> 2 ADP  (cytosol)
   Genes: 1246623.3.275_17.peg
   Rhea 12976; KEGG R00127; MetaNetX MNXR95450

6. Adentylate Kinase (GTP) (ADK3), EC 2.7.4.10, 2.7.4.4
   AMP + GTP <-> ADP + GDP  (cytosol)
   Genes: 1246623.3.275_17.peg
   MetaNetX MNXR95452

7. Adenylate Cyclase (ADNCYC), EC 4.6.1.1
   ATP -> 3,5-cyclic AMP(1-) + Diphosphate  (cytosol)
   Genes: (ECK5_RS09720 or ECK5_RS17795 or WP_001702381.1) or (ECK5_RS17795 or ECK5_RS09720 or WP_001702381.1)
   Rhea 15392; KEGG R00089; MetaNetX MNXR95444

8. 3, 5-Cyclic-Nucleotide Phosphodiesterase (PDE1), EC 3.1.4.17, 3.1.4.53
   3,5-cyclic AMP(1-) + H2O -> AMP + H+  (cytosol)
   Genes: ECK5_RS09800
   Rhea 25280; KEGG R00191; MetaNetX MNXR95886

9. ADPribose Diphosphatase (ADPRDP), EC 3.6.1.13
   ADPribose + H2O -> AMP + 2 H+ + alpha-D-Ribose 5-phosphate  (cytosol)
   Genes: WP_000917117.1 or ECK5_RS09790
   MetaNetX MNXR95480

10. AMP nucleosidase (AMPN), EC 3.2.2.4
   AMP + H2O -> Adenine + alpha-D-Ribose 5-phosphate  (cytosol)
   Genes: WP_001060231.1 or ECK5_RS05840
   MetaNetX MNXR68363

11. adenine deaminase (ADD), EC 3.5.4.2
   Adenine + H2O + H+ -> Hypoxanthine + Ammonium  (cytosol)
   Genes: ECK5_RS01505 or WP_001065718.1
   Rhea 23691; KEGG R01244; MetaNetX MNXR95443

12. hypoxanthine dehydrogenase (HXAND), EC 1.17.1.4
   H2O + Hypoxanthine + NAD+ -> H+ + NADH + Xanthine  (cytosol)
   Genes: ECK5_RS04480 or ECK5_RS11440 or ECK5_RS11445 or ECK5_RS11450
   Rhea 24673; KEGG R01768; MetaNetX MNXR100747

13. Purine-Nucleoside Phosphorylase (Xanthosine) (PUNP7), EC 2.4.2.-, 2.4.2.1
   phosphate + xanthosine <-> alpha-D-Ribose 1-phosphate + Xanthine  (cytosol)
   Genes: ECK5_RS06980 or ECK5_RS16980 or (WP_000224877.1 or WP_000084573.1)
   Rhea 27641; KEGG R02297; MetaNetX MNXR103349

14. Purine-Nucleoside Phosphorylase (Adenosine) (PUNP1), EC 2.4.2.1
   Adenosine + phosphate <-> Adenine + alpha-D-Ribose 1-phosphate  (cytosol)
   Genes: ECK5_RS06980 or ECK5_RS16980 or (WP_000224877.1 or WP_000084573.1)
   Rhea 27645; KEGG R01561; MetaNetX MNXR103343

15. Ap4A hydrolase (AP4AH), EC 3.6.1.41
   P(1),P(4)-bis(5-adenosyl) tetraphosphate(4-) + H2O -> 2 ADP + 2 H+  (cytosol)
   Genes: ECK5_RS07310
   MetaNetX MNXR734

16. 3, 5-Bisphosphate Nucleotidase (BPNT), EC 3.1.3.7, 3.1.3.97
   H2O + adenosine 3,5-bismonophosphate(4-) -> AMP + phosphate  (cytosol)
   Genes: ECK5_RS13265 or WP_001241872.1
   Rhea 10043; KEGG R00188; MetaNetX MNXR96321

17. 3,5-Cyclic-nucleotide 5-nucleotidohydrolase (CNNH)
   3,5-Cyclic nucleotide + H2O <-> Nucleoside 5-phosphate  (cytosol)
   Genes: ECK5_RS09800

18. ATPcytidine 5-Phosphotransferase (CYTDK1), EC 2.7.1.213, 2.7.1.48
   ATP + Cytidine -> ADP + CMP + H+  (cytosol)
   Genes: ECK5_RS18190 or WP_001295424.1 or (ECK5_RS06460 or WP_000808393.1)
   Rhea 24677; KEGG R00513; MetaNetX MNXR97041

19. cytidine kinase (GTP) (CYTDK2), EC 2.7.1.213, 2.7.1.48
   Cytidine + GTP -> CMP + GDP + H+  (cytosol)
   Genes: ECK5_RS18190 or WP_001295424.1 or (ECK5_RS06460 or WP_000808393.1)
   Rhea 28165; KEGG R00517; MetaNetX MNXR97042

20. Cytidylate Kinase (CMP) (CYTK1), EC 2.7.4.14, 2.7.4.25
   ATP + CMP <-> ADP + CDP  (cytosol)
   Genes: ECK5_RS02515 or WP_000125016.1
   Rhea 11603; KEGG R00512; MetaNetX MNXR97047

21. adenylate kinase (CTP) (ADK5)
   AMP + CTP <-> ADP + CDP  (cytosol)
   Genes: 1246623.3.275_17.peg

22. Nucleoside-Diphosphate Kinase (ATP:CDP) (NDPK3), EC 2.7.4.6
   ATP + CDP <-> ADP + CTP  (cytosol)
   Genes: ECK5_RS14505 or WP_000963837.1
   Rhea 25240; KEGG R00570; MetaNetX MNXR101936

23. dCTP deaminase (DCTPD2), EC 3.5.4.13
   CTP + H2O + H+ -> Ammonium + UTP  (cytosol)
   Genes: ECK5_RS18185 or WP_001234767.1
   MetaNetX MNXR82167

24. CTP Synthase (NH3) (CTPS1), EC 6.3.4.2
   ATP + Ammonium + UTP -> ADP + CTP + 2 H+ + phosphate  (cytosol)
   Genes: ECK5_RS06575 or (WP_000207680.1 or ECK5_RS12430)
   Rhea 16600; KEGG R00571; MetaNetX MNXR96944

25. ribonucleoside-triphosphate reductase (CTP) (RNTR3), EC 1.17.4.2
   CTP + Reduced thioredoxin -> dCTP + H2O + Oxidized thioredoxin  (cytosol)
   Genes: ECK5_RS13365
   KEGG R02022; MetaNetX MNXR104076

26. adenylate kinase (dCTP) (ADK8)
   AMP + dCTP <-> ADP + dCDP  (cytosol)
   Genes: 1246623.3.275_17.peg

27. Cytidylate Kinase (dCMP) (CYTK2), EC 2.7.4.13, 2.7.4.14, 2.7.4.25
   ATP + dCMP <-> ADP + dCDP  (cytosol)
   Genes: WP_000125016.1 or ECK5_RS02515
   Rhea 25097; KEGG R01665; MetaNetX MNXR97053

28. Nucleoside-Diphosphate Kinase (ATP:dCDP) (NDPK7), EC 2.7.4.6
   ATP + dCDP <-> ADP + dCTP  (cytosol)
   Genes: ECK5_RS14505 or WP_000963837.1
   Rhea 27681; KEGG R02326; MetaNetX MNXR101939

29. dCTP deaminase (DCTPD), EC 3.5.4.13
   dCTP + H2O + H+ -> dUTP + Ammonium  (cytosol)
   Genes: WP_001234767.1 or ECK5_RS18185
   Rhea 22683; KEGG R02325; MetaNetX MNXR97201

30. adenylate kinase (dUTP) (ADK11)
   AMP + dUTP <-> ADP + dUDP  (cytosol)
   Genes: 1246623.3.275_17.peg

31. Nucleoside-Diphosphate Kinase (ATP:dUDP) (NDPK6), EC 2.7.4.6
   ATP + dUDP <-> ADP + dUTP  (cytosol)
   Genes: ECK5_RS14505 or WP_000963837.1
   Rhea 28585; KEGG R02331; MetaNetX MNXR101938

32. ATP:dUMP Phosphotransferase (URIDK3), EC 3.2.1.18
   ATP + dUMP <-> ADP + dUDP  (cytosol)
   Genes: ECK5_RS01605 or WP_001295237.1 or ECK5_RS04865
   MetaNetX MNXR70065

33. UTPcytidine 5-phosphotransferase (CYTDK4), EC 2.7.1.48
   Cytidine + UTP -> CMP + H+ + UDP  (cytosol)
   Genes: ECK5_RS18190 or WP_001295424.1 or (ECK5_RS06460 or WP_000808393.1)
   MetaNetX MNXR73672

34. Nucleoside-Diphosphate Kinase (ATP:UDP) (NDPK2), EC 2.7.4.6
   ATP + UDP <-> ADP + UTP  (cytosol)
   Genes: 1246623.3.1848_16.peg
   Rhea 25101; KEGG R00156; MetaNetX MNXR101935

35. ribonucleoside-triphosphate reductase (UTP) (RNTR4), EC 1.17.4.2
   Reduced thioredoxin + UTP -> dUTP + H2O + Oxidized thioredoxin  (cytosol)
   Genes: ECK5_RS13365
   KEGG R02023; MetaNetX MNXR104079

36. Uridine triphosphate:AMP phosphotransferase (UTPATPT), EC 2.7.4.10
   AMP + UTP <-> ADP + UDP  (cytosol)
   Genes: 1246623.3.275_17.peg
   MetaNetX MNXR73615

37. Ribonucleoside-Diphosphate Reductase (CDP) (RNDR3), EC 1.17.4.1
   CDP + Reduced thioredoxin -> dCDP + H2O + Oxidized thioredoxin  (cytosol)
   Genes: ECK5_RS16200 or (ECK5_RS03460 and ECK5_RS03450 and ECK5_RS03455) or ECK5_RS16195
   KEGG R02024; MetaNetX MNXR104064

38. Deoxyguanylate Kinase (dGMP:ATP) (DGK1), EC 2.7.4.12, 2.7.4.13, 2.7.4.8
   ATP + dGMP <-> ADP + dGDP  (cytosol)
   Genes: (ECK5_RS01605 or WP_001295237.1 or ECK5_RS04865) or (ECK5_RS01605 or WP_001295237.1 or ECK5_RS04865)
   Rhea 12700; KEGG R02090; MetaNetX MNXR97320

39. adenylate kinase (dGTP) (ADK9)
   AMP + dGTP <-> ADP + dGDP  (cytosol)
   Genes: 1246623.3.275_17.peg

40. Nucleoside-Diphosphate Kinase (ATP:dGDP) (NDPK5), EC 2.7.4.6
   ATP + dGDP <-> ADP + dGTP  (cytosol)
   Genes: ECK5_RS14505 or WP_000963837.1
   Rhea 27693; KEGG R01857; MetaNetX MNXR96118

41. Nucleoside triphosphate tripolyhydrolase (NTPTP1), EC 3.1.5.1
   dGTP + H2O -> Deoxyguanosine + triphosphate(5-)  (cytosol)
   Genes: WP_000057067.1
   MetaNetX MNXR69563

42. adenylate kinase (Inorganic triphosphate) (ADK2), EC 2.7.4.3
   AMP + triphosphate(5-) <-> ADP + Diphosphate  (cytosol)
   Genes: ECK5_RS21865 or WP_001220233.1
   MetaNetX MNXR480

43. Deoxyuridine Kinase (ATP:Deoxyuridine) (DURIK1), EC 2.7.1.145, 2.7.1.21
   ATP + Deoxyuridine -> ADP + dUMP + H+  (cytosol)
   Genes: (WP_000068077.1 or ECK5_RS08880) or WP_001173673.1
   Rhea 28209; KEGG R02099; MetaNetX MNXR97817

44. Thymidylate Synthase (TMDS), EC 2.1.1.45
   dUMP + 5,10-Methylenetetrahydrofolate -> 7,8-Dihydrofolate + dTMP  (cytosol)
   Genes: 1246623.3.3628_20.peg
   KEGG R02101; MetaNetX MNXR104889

45. DTMP Kinase (DTMPK), EC 2.7.4.12, 2.7.4.13, 2.7.4.9
   ATP + dTMP -> ADP + dTDP  (cytosol)
   Genes: ECK5_RS19335 or WP_001257000.1
   Rhea 13520; KEGG R02094; MetaNetX MNXR97804

46. adenylate kinase (dTTP) (ADK10)
   AMP + dTTP <-> ADP + dTDP  (cytosol)
   Genes: 1246623.3.275_17.peg

47. Nucleoside-Diphosphate Kinase (ATP:dTDP) (NDPK4), EC 2.7.4.6
   ATP + dTDP <-> ADP + dTTP  (cytosol)
   Genes: ECK5_RS14505 or WP_000963837.1
   Rhea 27685; KEGG R02093; MetaNetX MNXR101937

48. Deoxyuridine Phosphorylase (DURIPP), EC 2.4.2.1, 2.4.2.2, 2.4.2.3, 2.4.2.4
   Deoxyuridine + phosphate <-> 2-Deoxy-D-ribose 1-phosphate + uracil  (cytosol)
   Genes: ECK5_RS06980 or (WP_000084573.1 or WP_000224877.1)
   Rhea 22827; KEGG R02484; MetaNetX MNXR97818

49. guanosine-5-triphosphate,3-diphosphate diphosphatase (GTPDPDP), EC 3.6.1.40
   Guanosine 3-diphosphate 5-triphosphate + H2O -> H+ + phosphate + Guanosine 3,5-bis(diphosphate)  (cytosol)
   Genes: ECK5_RS17935 or WP_001295254.1
   MetaNetX MNXR69191

50. guanosine-3,5-bis(diphosphate) 3-diphosphatase (PPGPPDP), EC 3.1.7.2
   H2O + Guanosine 3,5-bis(diphosphate) -> GDP + Diphosphate  (cytosol)
   Genes: ECK5_RS06555 or ECK5_RS01595
   MetaNetX MNXR69771

51. Inosine hydrolase (INSH), EC 3.2.2.8
   H2O + Inosine -> Hypoxanthine + D-ribose  (cytosol)
   Genes: (ECK5_RS15840 or ECK5_RS07205) or WP_001114529.1
   MetaNetX MNXR69281

52. Nucleoside-Diphosphate Kinase (ATP:GDP) (NDPK1), EC 2.7.4.6
   ATP + GDP <-> ADP + GTP  (cytosol)
   Genes: ECK5_RS14505 or WP_000963837.1
   Rhea 27689; KEGG R00330; MetaNetX MNXR96119

53. Nucleoside-Diphosphate Kinase (ATP:DIDP) (NDPK10), EC 2.7.4.6
   ATP + dIDP <-> ADP + dITP(4-)  (cytosol)
   Genes: WP_000963837.1
   Rhea 30942; KEGG R03530; MetaNetX MNXR101934

54. ATP:nucleoside-phosphate phosphotransferase (NPPH)
   ATP + Nucleoside phosphate <-> ADP + Nucleoside diphosphate  (cytosol)
   Genes: ECK5_RS01605 or ECK5_RS04865 or WP_001295237.1

55. 5-Nucleotidase (dAMP) (NTD6), EC 3.1.3.5, 3.1.3.89
   dAMP(2-) + H2O -> 2-deoxyadenosine + phosphate  (cytosol)
   Genes: ECK5_RS21835
   Rhea 29374; KEGG R02088; MetaNetX MNXR102036

56. Deoxyadenosine Deaminase (DADA), EC 3.5.4.4
   2-deoxyadenosine + H2O + H+ -> Deoxyinosine + Ammonium  (cytosol)
   Genes: ECK5_RS11025 or WP_000567490.1
   Rhea 28193; KEGG R02556; MetaNetX MNXR97076

57. 5-Nucleotidase (AMP) (NTD7), EC 3.1.3.5
   AMP + H2O -> Adenosine + phosphate  (cytosol)
   Genes: ECK5_RS21835
   Rhea 29378; KEGG R00183; MetaNetX MNXR102037

58. Adenosine Kinase (ADNK1), EC 2.7.1.20, 2.7.1.74
   Adenosine + ATP -> ADP + AMP + H+  (cytosol)
   Genes: WP_001269520.1 or ECK5_RS07565
   Rhea 20827; KEGG R00185; MetaNetX MNXR95456

59. 5-Nucleotidase (dGMP) (NTD8), EC 3.1.3.5, 3.1.3.89
   dGMP + H2O -> Deoxyguanosine + phosphate  (cytosol)
   Genes: ECK5_RS21835
   Rhea 29382; KEGG R01968; MetaNetX MNXR102038

60. 3, 5-Cyclic-Nucleotide Phosphodiesterase (PDE4), EC 3.1.4.17, 3.1.4.35
   3,5-cyclic GMP(1-) + H2O -> GMP + H+  (cytosol)
   Genes: ECK5_RS09800
   Rhea 16960; KEGG R01234; MetaNetX MNXR100078

61. Guanylate Kinase (GMP:ATP) (GK1), EC 2.7.4.8
   ATP + GMP <-> ADP + GDP  (cytosol)
   Genes: (ECK5_RS01605 or ECK5_RS04865 or WP_001295237.1) or (ECK5_RS04865 or WP_001295237.1 or ECK5_RS01605)
   Rhea 20783; KEGG R00332; MetaNetX MNXR100144

62. guanylate kinase (GMPdATP) (GK2), EC 2.7.4.8
   dATP + GMP <-> dADP + GDP  (cytosol)
   Genes: WP_001295237.1 or ECK5_RS04865 or ECK5_RS01605
   MetaNetX MNXR69139

63. adenylate kinase (dATP) (ADK7)
   AMP + dATP <-> ADP + dADP  (cytosol)
   Genes: 1246623.3.275_17.peg

64. Nucleoside-Diphosphate Kinase (ATP:dADP) (NDPK8), EC 2.7.4.6
   ATP + dADP <-> ADP + dATP  (cytosol)
   Genes: ECK5_RS14505 or WP_000963837.1
   Rhea 27677; KEGG R01137; MetaNetX MNXR101940

65. ATP:AMP Phosphotransferase Ec:2.7.4.11 (r0345)
   ATP + dAMP(2-) <-> ADP + dADP  (cytosol)
   Genes: WP_001220233.1 or ECK5_RS21865
   MetaNetX MNXR68634

66. GMP Reductase (GMPR), EC 1.7.1.7
   GMP + 2 H+ + NADPH -> IMP + NADP+ + Ammonium  (cytosol)
   Genes: 1246623.3.3365.peg
   Rhea 17188; KEGG R01134; MetaNetX MNXR100382

67. Adenylosuccinate Synthase (ADSS), EC 6.3.4.4
   L-aspartate + GTP + IMP -> N6-(1,2-Dicarboxyethyl)-AMP + GDP + 2 H+ + phosphate  (cytosol)
   Genes: 1246623.3.2174.peg
   Rhea 15756; KEGG R01135; MetaNetX MNXR95495

68. IMP Dehydrogenase (IMPD), EC 1.1.1.205
   H2O + IMP + NAD+ -> H+ + NADH + Xanthosine 5-phosphate  (cytosol)
   Genes: 1246623.3.1860_19.peg
   Rhea 11711; KEGG R01130; MetaNetX MNXR100830

69. GMP Synthase (GMPS2), EC 6.3.5.2
   ATP + L-glutamine + H2O + Xanthosine 5-phosphate -> AMP + L-glutamate + GMP + 2 H+ + Diphosphate  (cytosol)
   Genes: 1246623.3.1859_17.peg
   Rhea 11683; KEGG R01231; MetaNetX MNXR100384

70. 5-Nucleotidase (GMP) (NTD9), EC 3.1.3.5
   GMP + H2O -> Guanosine + phosphate  (cytosol)
   Genes: ECK5_RS21835
   Rhea 27717; KEGG R01227; MetaNetX MNXR100381

71. Guanosine ribohydrolase (GNNUC), EC 3.2.2.1
   Guanosine + H2O -> Guanine + D-ribose  (cytosol)
   Genes: ECK5_RS07205 or ECK5_RS15840
   MetaNetX MNXR69180

72. guanosine kinase (GSNK), EC 2.7.1.73
   ATP + Guanosine -> ADP + GMP + H+  (cytosol)
   Genes: ECK5_RS21850
   MetaNetX MNXR2817

73. Guanosine Aminohydrolase (r1384), EC 3.5.4.15
   Guanosine + H2O + H+ <-> Ammonium + xanthosine  (cytosol)
   Genes: ECK5_RS05730
   KEGG R02145; MetaNetX MNXR105466

74. Xanthosine hydrolase (XTSNH), EC 3.2.2.8
   H2O + xanthosine -> D-ribose + Xanthine  (cytosol)
   Genes: ECK5_RS15840 or ECK5_RS07205
   MetaNetX MNXR70077

75. 5-Nucleotidase (XMP) (NTD10), EC 3.1.3.5
   H2O + Xanthosine 5-phosphate -> phosphate + xanthosine  (cytosol)
   Genes: ECK5_RS21835
   Rhea 28533; KEGG R02719; MetaNetX MNXR102029

76. Ribonucleoside-Diphosphate Reductase (ADP) (RNDR1), EC 1.17.4.1
   ADP + Reduced thioredoxin -> dADP + H2O + Oxidized thioredoxin  (cytosol)
   Genes: ECK5_RS16200 or (ECK5_RS03455 and ECK5_RS03450 and ECK5_RS03460) or ECK5_RS16195
   KEGG R02017; MetaNetX MNXR104060

77. Ribonucleoside-Diphosphate Reductase (GDP) (RNDR2), EC 1.17.4.1
   GDP + Reduced thioredoxin -> dGDP + H2O + Oxidized thioredoxin  (cytosol)
   Genes: ECK5_RS16200 or (ECK5_RS03455 and ECK5_RS03450 and ECK5_RS03460) or ECK5_RS16195
   KEGG R02019; MetaNetX MNXR104062

78. Ribonucleoside-Diphosphate Reductase (UDP) (RNDR4), EC 1.17.4.1
   Reduced thioredoxin + UDP -> dUDP + H2O + Oxidized thioredoxin  (cytosol)
   Genes: ECK5_RS16200 or (ECK5_RS03450 and ECK5_RS03460 and ECK5_RS03455) or ECK5_RS16195
   KEGG R02018; MetaNetX MNXR104066

79. ribonucleoside-triphosphate reductase (ATP) (RNTR1), EC 1.17.4.2
   ATP + Reduced thioredoxin -> dATP + H2O + Oxidized thioredoxin  (cytosol)
   Genes: ECK5_RS13365
   KEGG R02014; MetaNetX MNXR104070

80. ribonucleoside-triphosphate reductase (GTP) (RNTR2), EC 1.17.4.2
   GTP + Reduced thioredoxin -> dGTP + H2O + Oxidized thioredoxin  (cytosol)
   Genes: ECK5_RS13365
   KEGG R02020; MetaNetX MNXR104073

81. Sulfate Adenylyltransferase (SADT), EC 2.7.7.4
   ATP + H+ + sulfate -> 5-adenylyl sulfate(2-) + Diphosphate  (cytosol)
   Genes: 1246623.3.4378_9.peg or 1246623.3.4379_10.peg
   KEGG R00529; MetaNetX MNXR104240

82. Adenylyl-Sulfate Kinase (ADSK), EC 2.7.1.25
   5-adenylyl sulfate(2-) + ATP -> ADP + H+ + Phosphoadenosine phosphosulfate  (cytosol)
   Genes: 1246623.3.4377.peg
   Rhea 24155; KEGG R00509; MetaNetX MNXR95159

83. 3, 5-Bisphosphate Nucleotidase (Paps) (BPNT2), EC 3.1.3.7
   H2O + Phosphoadenosine phosphosulfate -> 5-adenylyl sulfate(2-) + phosphate  (cytosol)
   Genes: WP_001241872.1
   KEGG R00508; MetaNetX MNXR96322

84. Thymidine Kinase (ATP:Thymidine) (TMDK1), EC 2.7.1.145, 2.7.1.21
   ATP + Thymidine -> ADP + dTMP + H+  (cytosol)
   Genes: (ECK5_RS08880 or WP_000068077.1) or WP_001173673.1
   KEGG R01567; MetaNetX MNXR104885

85. UMP Kinase (UMPK), EC 2.7.4.14, 2.7.4.22, 2.7.4.4
   ATP + UMP <-> ADP + UDP  (cytosol)
   Genes: (ECK5_RS21865 or WP_001220233.1) or (ECK5_RS01605 or ECK5_RS04865 or WP_001295237.1)
   KEGG R00158; MetaNetX MNXR105118

86. ITPcytidine 5-phosphotransferase (CYTDK3), EC 2.7.4.14
   Cytidine + ITP(3-) -> CMP + H+ + IDP(3-)  (cytosol)
   Genes: (ECK5_RS02515 or WP_000125016.1) or (ECK5_RS06460 or WP_000808393.1)
   MetaNetX MNXR73711

87. Nucleoside-Diphosphate Kinase (ATP:IDP) (NDPK9), EC 2.7.4.6
   ATP + IDP(3-) <-> ADP + ITP(3-)  (cytosol)
   Genes: ECK5_RS14505 or WP_000963837.1
   Rhea 30350; KEGG R00722; MetaNetX MNXR101941